Organism: Homo sapiens

Associated metabolites
TG(18:3(6Z,9Z,12Z)/22:4(7Z,10Z,13Z,16Z)/18:3(6Z,9Z,12Z)) (PMID 2833496, 22578199); TG(18:3(6Z,9Z,12Z)/22:4(7Z,10Z,13Z,16Z)/20:2n6) (PMID 2833496, 22578199); TG(18:3(6Z,9Z,12Z)/22:4(7Z,10Z,13Z,16Z)/20:3n6) (PMID 2833496, 22578199); TG(18:3(6Z,9Z,12Z)/22:4(7Z,10Z,13Z,16Z)/20:4(5Z,8Z,11Z,14Z)) (PMID 2833496, 22578199); TG(18:3(6Z,9Z,12Z)/22:4(7Z,10Z,13Z,16Z)/22:2(13Z,16Z)) (PMID 2833496, 22578199); TG(18:3(6Z,9Z,12Z)/22:4(7Z,10Z,13Z,16Z)/22:4(7Z,10Z,13Z,16Z)) (PMID 2833496, 22578199); TG(18:3(6Z,9Z,12Z)/22:4(7Z,10Z,13Z,16Z)/22:5(4Z,7Z,10Z,13Z,16Z)) (PMID 2833496, 22578199); TG(18:3(6Z,9Z,12Z)/22:4(7Z,10Z,13Z,16Z)/18:3(9Z,12Z,15Z)) (PMID 2833496, 22578199); TG(18:3(6Z,9Z,12Z)/22:4(7Z,10Z,13Z,16Z)/18:4(6Z,9Z,12Z,15Z)) (PMID 2833496, 22578199); TG(18:3(6Z,9Z,12Z)/22:4(7Z,10Z,13Z,16Z)/20:4(8Z,11Z,14Z,17Z)) (PMID 2833496, 22578199); TG(18:3(6Z,9Z,12Z)/22:4(7Z,10Z,13Z,16Z)/20:5(5Z,8Z,11Z,14Z,17Z)) (PMID 2833496, 22578199); TG(18:3(6Z,9Z,12Z)/22:4(7Z,10Z,13Z,16Z)/22:5(7Z,10Z,13Z,16Z,19Z)) (PMID 2833496, 22578199); TG(18:3(6Z,9Z,12Z)/22:4(7Z,10Z,13Z,16Z)/22:6(4Z,7Z,10Z,13Z,16Z,19Z)) (PMID 2833496, 22578199); TG(18:3(6Z,9Z,12Z)/22:4(7Z,10Z,13Z,16Z)/O-18:0) (PMID 2833496, 22578199); TG(18:3(6Z,9Z,12Z)/22:5(4Z,7Z,10Z,13Z,16Z)/18:3(6Z,9Z,12Z)) (PMID 2833496, 22578199); TG(18:3(6Z,9Z,12Z)/22:5(4Z,7Z,10Z,13Z,16Z)/20:2n6) (PMID 2833496, 22578199); TG(18:3(6Z,9Z,12Z)/22:5(4Z,7Z,10Z,13Z,16Z)/20:3n6) (PMID 2833496, 22578199); TG(18:3(6Z,9Z,12Z)/22:5(4Z,7Z,10Z,13Z,16Z)/20:4(5Z,8Z,11Z,14Z)) (PMID 2833496, 22578199); TG(18:3(6Z,9Z,12Z)/22:5(4Z,7Z,10Z,13Z,16Z)/22:2(13Z,16Z)) (PMID 2833496, 22578199); TG(18:3(6Z,9Z,12Z)/22:5(4Z,7Z,10Z,13Z,16Z)/22:4(7Z,10Z,13Z,16Z)) (PMID 2833496, 22578199); TG(18:3(6Z,9Z,12Z)/22:5(4Z,7Z,10Z,13Z,16Z)/22:5(4Z,7Z,10Z,13Z,16Z)) (PMID 2833496, 22578199); TG(18:3(6Z,9Z,12Z)/22:5(4Z,7Z,10Z,13Z,16Z)/18:3(9Z,12Z,15Z)) (PMID 2833496, 22578199); TG(18:3(6Z,9Z,12Z)/22:5(4Z,7Z,10Z,13Z,16Z)/18:4(6Z,9Z,12Z,15Z)) (PMID 2833496, 22578199); TG(18:3(6Z,9Z,12Z)/22:5(4Z,7Z,10Z,13Z,16Z)/20:4(8Z,11Z,14Z,17Z)) (PMID 2833496, 22578199); TG(18:3(6Z,9Z,12Z)/22:5(4Z,7Z,10Z,13Z,16Z)/20:5(5Z,8Z,11Z,14Z,17Z)) (PMID 2833496, 22578199); TG(18:3(6Z,9Z,12Z)/22:5(4Z,7Z,10Z,13Z,16Z)/22:5(7Z,10Z,13Z,16Z,19Z)) (PMID 2833496, 22578199); TG(18:3(6Z,9Z,12Z)/22:5(4Z,7Z,10Z,13Z,16Z)/22:6(4Z,7Z,10Z,13Z,16Z,19Z)) (PMID 2833496, 22578199); TG(18:3(6Z,9Z,12Z)/22:5(4Z,7Z,10Z,13Z,16Z)/O-18:0) (PMID 2833496, 22578199); TG(18:3(6Z,9Z,12Z)/18:3(9Z,12Z,15Z)/18:3(6Z,9Z,12Z)) (PMID 2833496, 22578199); TG(18:3(6Z,9Z,12Z)/18:3(9Z,12Z,15Z)/20:2n6) (PMID 2833496, 22578199); TG(18:3(6Z,9Z,12Z)/18:3(9Z,12Z,15Z)/20:3n6) (PMID 2833496, 22578199); TG(18:3(6Z,9Z,12Z)/18:3(9Z,12Z,15Z)/20:4(5Z,8Z,11Z,14Z)) (PMID 2833496, 22578199); TG(18:3(6Z,9Z,12Z)/18:3(9Z,12Z,15Z)/22:2(13Z,16Z)) (PMID 2833496, 22578199); TG(18:3(6Z,9Z,12Z)/18:3(9Z,12Z,15Z)/22:4(7Z,10Z,13Z,16Z)) (PMID 2833496, 22578199); TG(18:3(6Z,9Z,12Z)/18:3(9Z,12Z,15Z)/22:5(4Z,7Z,10Z,13Z,16Z)) (PMID 2833496, 22578199); TG(18:3(6Z,9Z,12Z)/18:3(9Z,12Z,15Z)/18:3(9Z,12Z,15Z)) (PMID 2833496, 22578199); TG(18:3(6Z,9Z,12Z)/18:3(9Z,12Z,15Z)/18:4(6Z,9Z,12Z,15Z)) (PMID 2833496, 22578199); TG(18:3(6Z,9Z,12Z)/18:3(9Z,12Z,15Z)/20:4(8Z,11Z,14Z,17Z)) (PMID 2833496, 22578199); TG(18:3(6Z,9Z,12Z)/18:3(9Z,12Z,15Z)/20:5(5Z,8Z,11Z,14Z,17Z)) (PMID 2833496, 22578199); TG(18:3(6Z,9Z,12Z)/18:3(9Z,12Z,15Z)/22:5(7Z,10Z,13Z,16Z,19Z)) (PMID 2833496, 22578199); TG(18:3(6Z,9Z,12Z)/18:3(9Z,12Z,15Z)/22:6(4Z,7Z,10Z,13Z,16Z,19Z)) (PMID 2833496, 22578199); TG(18:3(6Z,9Z,12Z)/18:3(9Z,12Z,15Z)/O-18:0) (PMID 2833496, 22578199); TG(18:3(6Z,9Z,12Z)/18:4(6Z,9Z,12Z,15Z)/18:3(6Z,9Z,12Z)) (PMID 2833496, 22578199); TG(18:3(6Z,9Z,12Z)/18:4(6Z,9Z,12Z,15Z)/20:2n6) (PMID 2833496, 22578199); TG(18:3(6Z,9Z,12Z)/18:4(6Z,9Z,12Z,15Z)/20:3n6) (PMID 2833496, 22578199); TG(18:3(6Z,9Z,12Z)/18:4(6Z,9Z,12Z,15Z)/20:4(5Z,8Z,11Z,14Z)) (PMID 2833496, 22578199); TG(18:3(6Z,9Z,12Z)/18:4(6Z,9Z,12Z,15Z)/22:2(13Z,16Z)) (PMID 2833496, 22578199); TG(18:3(6Z,9Z,12Z)/18:4(6Z,9Z,12Z,15Z)/22:4(7Z,10Z,13Z,16Z)) (PMID 2833496, 22578199); TG(18:3(6Z,9Z,12Z)/18:4(6Z,9Z,12Z,15Z)/22:5(4Z,7Z,10Z,13Z,16Z)) (PMID 2833496, 22578199); TG(18:3(6Z,9Z,12Z)/18:4(6Z,9Z,12Z,15Z)/18:3(9Z,12Z,15Z)) (PMID 2833496, 22578199); TG(18:3(6Z,9Z,12Z)/18:4(6Z,9Z,12Z,15Z)/18:4(6Z,9Z,12Z,15Z)) (PMID 2833496, 22578199); TG(18:3(6Z,9Z,12Z)/18:4(6Z,9Z,12Z,15Z)/20:4(8Z,11Z,14Z,17Z)) (PMID 2833496, 22578199); TG(18:3(6Z,9Z,12Z)/18:4(6Z,9Z,12Z,15Z)/20:5(5Z,8Z,11Z,14Z,17Z)) (PMID 2833496, 22578199); TG(18:3(6Z,9Z,12Z)/18:4(6Z,9Z,12Z,15Z)/22:5(7Z,10Z,13Z,16Z,19Z)) (PMID 2833496, 22578199); TG(18:3(6Z,9Z,12Z)/18:4(6Z,9Z,12Z,15Z)/22:6(4Z,7Z,10Z,13Z,16Z,19Z)) (PMID 2833496, 22578199); TG(18:3(6Z,9Z,12Z)/18:4(6Z,9Z,12Z,15Z)/O-18:0) (PMID 2833496, 22578199); TG(18:3(6Z,9Z,12Z)/20:4(8Z,11Z,14Z,17Z)/18:3(6Z,9Z,12Z)) (PMID 2833496, 22578199); TG(18:3(6Z,9Z,12Z)/20:4(8Z,11Z,14Z,17Z)/20:2n6) (PMID 2833496, 22578199); TG(18:3(6Z,9Z,12Z)/20:4(8Z,11Z,14Z,17Z)/20:3n6) (PMID 2833496, 22578199); TG(18:3(6Z,9Z,12Z)/20:4(8Z,11Z,14Z,17Z)/20:4(5Z,8Z,11Z,14Z)) (PMID 2833496, 22578199); TG(18:3(6Z,9Z,12Z)/20:4(8Z,11Z,14Z,17Z)/22:2(13Z,16Z)) (PMID 2833496, 22578199); TG(18:3(6Z,9Z,12Z)/20:4(8Z,11Z,14Z,17Z)/22:4(7Z,10Z,13Z,16Z)) (PMID 2833496, 22578199); TG(18:3(6Z,9Z,12Z)/20:4(8Z,11Z,14Z,17Z)/22:5(4Z,7Z,10Z,13Z,16Z)) (PMID 2833496, 22578199); TG(18:3(6Z,9Z,12Z)/20:4(8Z,11Z,14Z,17Z)/18:3(9Z,12Z,15Z)) (PMID 2833496, 22578199); TG(18:3(6Z,9Z,12Z)/20:4(8Z,11Z,14Z,17Z)/18:4(6Z,9Z,12Z,15Z)) (PMID 2833496, 22578199); TG(18:3(6Z,9Z,12Z)/20:4(8Z,11Z,14Z,17Z)/20:4(8Z,11Z,14Z,17Z)) (PMID 2833496, 22578199); TG(18:3(6Z,9Z,12Z)/20:4(8Z,11Z,14Z,17Z)/20:5(5Z,8Z,11Z,14Z,17Z)) (PMID 2833496, 22578199); TG(18:3(6Z,9Z,12Z)/20:4(8Z,11Z,14Z,17Z)/22:5(7Z,10Z,13Z,16Z,19Z)) (PMID 2833496, 22578199); TG(18:3(6Z,9Z,12Z)/20:4(8Z,11Z,14Z,17Z)/22:6(4Z,7Z,10Z,13Z,16Z,19Z)) (PMID 2833496, 22578199); TG(18:3(6Z,9Z,12Z)/20:4(8Z,11Z,14Z,17Z)/O-18:0) (PMID 2833496, 22578199); TG(18:3(6Z,9Z,12Z)/20:5(5Z,8Z,11Z,14Z,17Z)/18:3(6Z,9Z,12Z)) (PMID 2833496, 22578199); TG(18:3(6Z,9Z,12Z)/20:5(5Z,8Z,11Z,14Z,17Z)/20:2n6) (PMID 2833496, 22578199); TG(18:3(6Z,9Z,12Z)/20:5(5Z,8Z,11Z,14Z,17Z)/20:3n6) (PMID 2833496, 22578199); TG(18:3(6Z,9Z,12Z)/20:5(5Z,8Z,11Z,14Z,17Z)/20:4(5Z,8Z,11Z,14Z)) (PMID 2833496, 22578199); TG(18:3(6Z,9Z,12Z)/20:5(5Z,8Z,11Z,14Z,17Z)/22:2(13Z,16Z)) (PMID 2833496, 22578199); TG(18:3(6Z,9Z,12Z)/20:5(5Z,8Z,11Z,14Z,17Z)/22:4(7Z,10Z,13Z,16Z)) (PMID 2833496, 22578199); TG(18:3(6Z,9Z,12Z)/20:5(5Z,8Z,11Z,14Z,17Z)/22:5(4Z,7Z,10Z,13Z,16Z)) (PMID 2833496, 22578199); TG(18:3(6Z,9Z,12Z)/20:5(5Z,8Z,11Z,14Z,17Z)/18:3(9Z,12Z,15Z)) (PMID 2833496, 22578199); TG(18:3(6Z,9Z,12Z)/20:5(5Z,8Z,11Z,14Z,17Z)/18:4(6Z,9Z,12Z,15Z)) (PMID 2833496, 22578199); TG(18:3(6Z,9Z,12Z)/20:5(5Z,8Z,11Z,14Z,17Z)/20:4(8Z,11Z,14Z,17Z)) (PMID 2833496, 22578199); TG(18:3(6Z,9Z,12Z)/20:5(5Z,8Z,11Z,14Z,17Z)/20:5(5Z,8Z,11Z,14Z,17Z)) (PMID 2833496, 22578199); TG(18:3(6Z,9Z,12Z)/20:5(5Z,8Z,11Z,14Z,17Z)/22:5(7Z,10Z,13Z,16Z,19Z)) (PMID 2833496, 22578199); TG(18:3(6Z,9Z,12Z)/20:5(5Z,8Z,11Z,14Z,17Z)/22:6(4Z,7Z,10Z,13Z,16Z,19Z)) (PMID 2833496, 22578199); TG(18:3(6Z,9Z,12Z)/20:5(5Z,8Z,11Z,14Z,17Z)/O-18:0) (PMID 2833496, 22578199); TG(18:3(6Z,9Z,12Z)/22:5(7Z,10Z,13Z,16Z,19Z)/18:3(6Z,9Z,12Z)) (PMID 2833496, 22578199); TG(18:3(6Z,9Z,12Z)/22:5(7Z,10Z,13Z,16Z,19Z)/20:2n6) (PMID 2833496, 22578199); TG(18:3(6Z,9Z,12Z)/22:5(7Z,10Z,13Z,16Z,19Z)/20:3n6) (PMID 2833496, 22578199); TG(18:3(6Z,9Z,12Z)/22:5(7Z,10Z,13Z,16Z,19Z)/20:4(5Z,8Z,11Z,14Z)) (PMID 2833496, 22578199); TG(18:3(6Z,9Z,12Z)/22:5(7Z,10Z,13Z,16Z,19Z)/22:2(13Z,16Z)) (PMID 2833496, 22578199); TG(18:3(6Z,9Z,12Z)/22:5(7Z,10Z,13Z,16Z,19Z)/22:4(7Z,10Z,13Z,16Z)) (PMID 2833496, 22578199); TG(18:3(6Z,9Z,12Z)/22:5(7Z,10Z,13Z,16Z,19Z)/22:5(4Z,7Z,10Z,13Z,16Z)) (PMID 2833496, 22578199); TG(18:3(6Z,9Z,12Z)/22:5(7Z,10Z,13Z,16Z,19Z)/18:3(9Z,12Z,15Z)) (PMID 2833496, 22578199); TG(18:3(6Z,9Z,12Z)/22:5(7Z,10Z,13Z,16Z,19Z)/18:4(6Z,9Z,12Z,15Z)) (PMID 2833496, 22578199); TG(18:3(6Z,9Z,12Z)/22:5(7Z,10Z,13Z,16Z,19Z)/20:4(8Z,11Z,14Z,17Z)) (PMID 2833496, 22578199); TG(18:3(6Z,9Z,12Z)/22:5(7Z,10Z,13Z,16Z,19Z)/20:5(5Z,8Z,11Z,14Z,17Z)) (PMID 2833496, 22578199); TG(18:3(6Z,9Z,12Z)/22:5(7Z,10Z,13Z,16Z,19Z)/22:5(7Z,10Z,13Z,16Z,19Z)) (PMID 2833496, 22578199); TG(18:3(6Z,9Z,12Z)/22:5(7Z,10Z,13Z,16Z,19Z)/22:6(4Z,7Z,10Z,13Z,16Z,19Z)) (PMID 2833496, 22578199); TG(18:3(6Z,9Z,12Z)/22:5(7Z,10Z,13Z,16Z,19Z)/O-18:0) (PMID 2833496, 22578199); TG(18:3(6Z,9Z,12Z)/22:6(4Z,7Z,10Z,13Z,16Z,19Z)/18:3(6Z,9Z,12Z)) (PMID 2833496, 22578199); TG(18:3(6Z,9Z,12Z)/22:6(4Z,7Z,10Z,13Z,16Z,19Z)/20:2n6) (PMID 2833496, 22578199); TG(18:3(6Z,9Z,12Z)/22:6(4Z,7Z,10Z,13Z,16Z,19Z)/20:3n6) (PMID 2833496, 22578199); TG(18:3(6Z,9Z,12Z)/22:6(4Z,7Z,10Z,13Z,16Z,19Z)/20:4(5Z,8Z,11Z,14Z)) (PMID 2833496, 22578199); TG(18:3(6Z,9Z,12Z)/22:6(4Z,7Z,10Z,13Z,16Z,19Z)/22:2(13Z,16Z)) (PMID 2833496, 22578199); TG(18:3(6Z,9Z,12Z)/22:6(4Z,7Z,10Z,13Z,16Z,19Z)/22:4(7Z,10Z,13Z,16Z)) (PMID 2833496, 22578199); TG(18:3(6Z,9Z,12Z)/22:6(4Z,7Z,10Z,13Z,16Z,19Z)/22:5(4Z,7Z,10Z,13Z,16Z)) (PMID 2833496, 22578199); TG(18:3(6Z,9Z,12Z)/22:6(4Z,7Z,10Z,13Z,16Z,19Z)/18:3(9Z,12Z,15Z)) (PMID 2833496, 22578199); TG(18:3(6Z,9Z,12Z)/22:6(4Z,7Z,10Z,13Z,16Z,19Z)/18:4(6Z,9Z,12Z,15Z)) (PMID 2833496, 22578199); TG(18:3(6Z,9Z,12Z)/22:6(4Z,7Z,10Z,13Z,16Z,19Z)/20:4(8Z,11Z,14Z,17Z)) (PMID 2833496, 22578199); TG(18:3(6Z,9Z,12Z)/22:6(4Z,7Z,10Z,13Z,16Z,19Z)/20:5(5Z,8Z,11Z,14Z,17Z)) (PMID 2833496, 22578199); TG(18:3(6Z,9Z,12Z)/22:6(4Z,7Z,10Z,13Z,16Z,19Z)/22:5(7Z,10Z,13Z,16Z,19Z)) (PMID 2833496, 22578199); TG(18:3(6Z,9Z,12Z)/22:6(4Z,7Z,10Z,13Z,16Z,19Z)/22:6(4Z,7Z,10Z,13Z,16Z,19Z)) (PMID 2833496, 22578199); TG(18:3(6Z,9Z,12Z)/22:6(4Z,7Z,10Z,13Z,16Z,19Z)/O-18:0) (PMID 2833496, 22578199); TG(18:3(6Z,9Z,12Z)/O-18:0/18:3(6Z,9Z,12Z)) (PMID 2833496, 22578199); TG(18:3(6Z,9Z,12Z)/O-18:0/20:2n6) (PMID 2833496, 22578199); TG(18:3(6Z,9Z,12Z)/O-18:0/20:3n6) (PMID 2833496, 22578199); TG(18:3(6Z,9Z,12Z)/O-18:0/20:4(5Z,8Z,11Z,14Z)) (PMID 2833496, 22578199); TG(18:3(6Z,9Z,12Z)/O-18:0/22:2(13Z,16Z)) (PMID 2833496, 22578199); TG(18:3(6Z,9Z,12Z)/O-18:0/22:4(7Z,10Z,13Z,16Z)) (PMID 2833496, 22578199); TG(18:3(6Z,9Z,12Z)/O-18:0/22:5(4Z,7Z,10Z,13Z,16Z)) (PMID 2833496, 22578199); TG(18:3(6Z,9Z,12Z)/O-18:0/18:3(9Z,12Z,15Z)) (PMID 2833496, 22578199); TG(18:3(6Z,9Z,12Z)/O-18:0/18:4(6Z,9Z,12Z,15Z)) (PMID 2833496, 22578199); TG(18:3(6Z,9Z,12Z)/O-18:0/20:4(8Z,11Z,14Z,17Z)) (PMID 2833496, 22578199); TG(18:3(6Z,9Z,12Z)/O-18:0/20:5(5Z,8Z,11Z,14Z,17Z)) (PMID 2833496, 22578199); TG(18:3(6Z,9Z,12Z)/O-18:0/22:5(7Z,10Z,13Z,16Z,19Z)) (PMID 2833496, 22578199); TG(18:3(6Z,9Z,12Z)/O-18:0/22:6(4Z,7Z,10Z,13Z,16Z,19Z)) (PMID 2833496, 22578199); TG(20:2n6/14:0/20:2n6) (PMID 2833496, 22578199); TG(20:2n6/14:0/20:3n6) (PMID 2833496, 22578199); TG(20:2n6/14:0/20:4(5Z,8Z,11Z,14Z)) (PMID 2833496, 22578199); TG(20:2n6/14:0/22:2(13Z,16Z)) (PMID 2833496, 22578199); TG(20:2n6/14:0/22:4(7Z,10Z,13Z,16Z)) (PMID 2833496, 22578199); TG(20:2n6/14:0/22:5(4Z,7Z,10Z,13Z,16Z)) (PMID 2833496, 22578199); TG(20:2n6/14:0/18:3(9Z,12Z,15Z)) (PMID 2833496, 22578199); TG(20:2n6/14:0/18:4(6Z,9Z,12Z,15Z)) (PMID 2833496, 22578199); TG(20:2n6/14:0/20:4(8Z,11Z,14Z,17Z)) (PMID 2833496, 22578199); TG(20:2n6/14:0/20:5(5Z,8Z,11Z,14Z,17Z)) (PMID 2833496, 22578199); TG(20:2n6/14:0/22:5(7Z,10Z,13Z,16Z,19Z)) (PMID 2833496, 22578199); TG(20:2n6/14:0/22:6(4Z,7Z,10Z,13Z,16Z,19Z)) (PMID 2833496, 22578199); TG(20:2n6/14:0/O-18:0) (PMID 2833496, 22578199); TG(20:2n6/15:0/20:2n6) (PMID 2833496, 22578199); TG(20:2n6/15:0/20:3n6) (PMID 2833496, 22578199); TG(20:2n6/15:0/20:4(5Z,8Z,11Z,14Z)) (PMID 2833496, 22578199); TG(20:2n6/15:0/22:2(13Z,16Z)) (PMID 2833496, 22578199); TG(20:2n6/15:0/22:4(7Z,10Z,13Z,16Z)) (PMID 2833496, 22578199); TG(20:2n6/15:0/22:5(4Z,7Z,10Z,13Z,16Z)) (PMID 2833496, 22578199); TG(20:2n6/15:0/18:3(9Z,12Z,15Z)) (PMID 2833496, 22578199); TG(20:2n6/15:0/18:4(6Z,9Z,12Z,15Z)) (PMID 2833496, 22578199); TG(20:2n6/15:0/20:4(8Z,11Z,14Z,17Z)) (PMID 2833496, 22578199); TG(20:2n6/15:0/20:5(5Z,8Z,11Z,14Z,17Z)) (PMID 2833496, 22578199); TG(20:2n6/15:0/22:5(7Z,10Z,13Z,16Z,19Z)) (PMID 2833496, 22578199); TG(20:2n6/15:0/22:6(4Z,7Z,10Z,13Z,16Z,19Z)) (PMID 2833496, 22578199); TG(20:2n6/15:0/O-18:0) (PMID 2833496, 22578199); TG(20:2n6/16:0/20:2n6) (PMID 2833496, 22578199); TG(20:2n6/16:0/20:3n6) (PMID 2833496, 22578199); TG(20:2n6/16:0/20:4(5Z,8Z,11Z,14Z)) (PMID 2833496, 22578199); TG(20:2n6/16:0/22:2(13Z,16Z)) (PMID 2833496, 22578199); TG(20:2n6/16:0/22:4(7Z,10Z,13Z,16Z)) (PMID 2833496, 22578199); TG(20:2n6/16:0/22:5(4Z,7Z,10Z,13Z,16Z)) (PMID 2833496, 22578199); TG(20:2n6/16:0/18:3(9Z,12Z,15Z)) (PMID 2833496, 22578199); TG(20:2n6/16:0/18:4(6Z,9Z,12Z,15Z)) (PMID 2833496, 22578199); TG(20:2n6/16:0/20:4(8Z,11Z,14Z,17Z)) (PMID 2833496, 22578199); TG(20:2n6/16:0/20:5(5Z,8Z,11Z,14Z,17Z)) (PMID 2833496, 22578199); TG(20:2n6/16:0/22:5(7Z,10Z,13Z,16Z,19Z)) (PMID 2833496, 22578199); TG(20:2n6/16:0/22:6(4Z,7Z,10Z,13Z,16Z,19Z)) (PMID 2833496, 22578199); TG(20:2n6/16:0/O-18:0) (PMID 2833496, 22578199); TG(20:2n6/18:0/20:2n6) (PMID 2833496, 22578199); TG(20:2n6/18:0/20:3n6) (PMID 2833496, 22578199); TG(20:2n6/18:0/20:4(5Z,8Z,11Z,14Z)) (PMID 2833496, 22578199); TG(20:2n6/18:0/22:2(13Z,16Z)) (PMID 2833496, 22578199); TG(20:2n6/18:0/22:4(7Z,10Z,13Z,16Z)) (PMID 2833496, 22578199); TG(20:2n6/18:0/22:5(4Z,7Z,10Z,13Z,16Z)) (PMID 2833496, 22578199); TG(20:2n6/18:0/18:3(9Z,12Z,15Z)) (PMID 2833496, 22578199); TG(20:2n6/18:0/18:4(6Z,9Z,12Z,15Z)) (PMID 2833496, 22578199); TG(20:2n6/18:0/20:4(8Z,11Z,14Z,17Z)) (PMID 2833496, 22578199); TG(20:2n6/18:0/20:5(5Z,8Z,11Z,14Z,17Z)) (PMID 2833496, 22578199); TG(20:2n6/18:0/22:5(7Z,10Z,13Z,16Z,19Z)) (PMID 2833496, 22578199); TG(20:2n6/18:0/22:6(4Z,7Z,10Z,13Z,16Z,19Z)) (PMID 2833496, 22578199); TG(20:2n6/18:0/O-18:0) (PMID 2833496, 22578199); TG(20:2n6/20:0/20:2n6) (PMID 2833496, 22578199); TG(20:2n6/20:0/20:3n6) (PMID 2833496, 22578199); TG(20:2n6/20:0/20:4(5Z,8Z,11Z,14Z)) (PMID 2833496, 22578199); TG(20:2n6/20:0/22:2(13Z,16Z)) (PMID 2833496, 22578199); TG(20:2n6/20:0/22:4(7Z,10Z,13Z,16Z)) (PMID 2833496, 22578199); TG(20:2n6/20:0/22:5(4Z,7Z,10Z,13Z,16Z)) (PMID 2833496, 22578199); TG(20:2n6/20:0/18:3(9Z,12Z,15Z)) (PMID 2833496, 22578199); TG(20:2n6/20:0/18:4(6Z,9Z,12Z,15Z)) (PMID 2833496, 22578199); TG(20:2n6/20:0/20:4(8Z,11Z,14Z,17Z)) (PMID 2833496, 22578199); TG(20:2n6/20:0/20:5(5Z,8Z,11Z,14Z,17Z)) (PMID 2833496, 22578199); TG(20:2n6/20:0/22:5(7Z,10Z,13Z,16Z,19Z)) (PMID 2833496, 22578199); TG(20:2n6/20:0/22:6(4Z,7Z,10Z,13Z,16Z,19Z)) (PMID 2833496, 22578199); TG(20:2n6/20:0/O-18:0) (PMID 2833496, 22578199); TG(20:2n6/22:0/20:2n6) (PMID 2833496, 22578199); TG(20:2n6/22:0/20:3n6) (PMID 2833496, 22578199); TG(20:2n6/22:0/20:4(5Z,8Z,11Z,14Z)) (PMID 2833496, 22578199); TG(20:2n6/22:0/22:2(13Z,16Z)) (PMID 2833496, 22578199); TG(20:2n6/22:0/22:4(7Z,10Z,13Z,16Z)) (PMID 2833496, 22578199); TG(20:2n6/22:0/22:5(4Z,7Z,10Z,13Z,16Z)) (PMID 2833496, 22578199); TG(20:2n6/22:0/18:3(9Z,12Z,15Z)) (PMID 2833496, 22578199); TG(20:2n6/22:0/18:4(6Z,9Z,12Z,15Z)) (PMID 2833496, 22578199); TG(20:2n6/22:0/20:4(8Z,11Z,14Z,17Z)) (PMID 2833496, 22578199); TG(20:2n6/22:0/20:5(5Z,8Z,11Z,14Z,17Z)) (PMID 2833496, 22578199); TG(20:2n6/22:0/22:5(7Z,10Z,13Z,16Z,19Z)) (PMID 2833496, 22578199); TG(20:2n6/22:0/22:6(4Z,7Z,10Z,13Z,16Z,19Z)) (PMID 2833496, 22578199); TG(20:2n6/22:0/O-18:0) (PMID 2833496, 22578199); TG(20:2n6/24:0/20:2n6) (PMID 2833496, 22578199); TG(20:2n6/24:0/20:3n6) (PMID 2833496, 22578199); TG(20:2n6/24:0/20:4(5Z,8Z,11Z,14Z)) (PMID 2833496, 22578199); TG(20:2n6/24:0/22:2(13Z,16Z)) (PMID 2833496, 22578199); TG(20:2n6/24:0/22:4(7Z,10Z,13Z,16Z)) (PMID 2833496, 22578199); TG(20:2n6/24:0/22:5(4Z,7Z,10Z,13Z,16Z)) (PMID 2833496, 22578199); TG(20:2n6/24:0/18:3(9Z,12Z,15Z)) (PMID 2833496, 22578199); TG(20:2n6/24:0/18:4(6Z,9Z,12Z,15Z)) (PMID 2833496, 22578199); TG(20:2n6/24:0/20:4(8Z,11Z,14Z,17Z)) (PMID 2833496, 22578199); TG(20:2n6/24:0/20:5(5Z,8Z,11Z,14Z,17Z)) (PMID 2833496, 22578199); TG(20:2n6/24:0/22:5(7Z,10Z,13Z,16Z,19Z)) (PMID 2833496, 22578199); TG(20:2n6/24:0/22:6(4Z,7Z,10Z,13Z,16Z,19Z)) (PMID 2833496, 22578199); TG(20:2n6/24:0/O-18:0) (PMID 2833496, 22578199); TG(20:2n6/14:1(9Z)/20:2n6) (PMID 2833496, 22578199); TG(20:2n6/14:1(9Z)/20:3n6) (PMID 2833496, 22578199); TG(20:2n6/14:1(9Z)/20:4(5Z,8Z,11Z,14Z)) (PMID 2833496, 22578199); TG(20:2n6/14:1(9Z)/22:2(13Z,16Z)) (PMID 2833496, 22578199); TG(20:2n6/14:1(9Z)/22:4(7Z,10Z,13Z,16Z)) (PMID 2833496, 22578199); TG(20:2n6/14:1(9Z)/22:5(4Z,7Z,10Z,13Z,16Z)) (PMID 2833496, 22578199); TG(20:2n6/14:1(9Z)/18:3(9Z,12Z,15Z)) (PMID 2833496, 22578199); TG(20:2n6/14:1(9Z)/18:4(6Z,9Z,12Z,15Z)) (PMID 2833496, 22578199); TG(20:2n6/14:1(9Z)/20:4(8Z,11Z,14Z,17Z)) (PMID 2833496, 22578199); TG(20:2n6/14:1(9Z)/20:5(5Z,8Z,11Z,14Z,17Z)) (PMID 2833496, 22578199); TG(20:2n6/14:1(9Z)/22:5(7Z,10Z,13Z,16Z,19Z)) (PMID 2833496, 22578199); TG(20:2n6/14:1(9Z)/22:6(4Z,7Z,10Z,13Z,16Z,19Z)) (PMID 2833496, 22578199); TG(20:2n6/14:1(9Z)/O-18:0) (PMID 2833496, 22578199); TG(20:2n6/16:1(9Z)/20:2n6) (PMID 2833496, 22578199); TG(20:2n6/16:1(9Z)/20:3n6) (PMID 2833496, 22578199); TG(20:2n6/16:1(9Z)/20:4(5Z,8Z,11Z,14Z)) (PMID 2833496, 22578199); TG(20:2n6/16:1(9Z)/22:2(13Z,16Z)) (PMID 2833496, 22578199); TG(20:2n6/16:1(9Z)/22:4(7Z,10Z,13Z,16Z)) (PMID 2833496, 22578199); TG(20:2n6/16:1(9Z)/22:5(4Z,7Z,10Z,13Z,16Z)) (PMID 2833496, 22578199); TG(20:2n6/16:1(9Z)/18:3(9Z,12Z,15Z)) (PMID 2833496, 22578199); TG(20:2n6/16:1(9Z)/18:4(6Z,9Z,12Z,15Z)) (PMID 2833496, 22578199); TG(20:2n6/16:1(9Z)/20:4(8Z,11Z,14Z,17Z)) (PMID 2833496, 22578199); TG(20:2n6/16:1(9Z)/20:5(5Z,8Z,11Z,14Z,17Z)) (PMID 2833496, 22578199); TG(20:2n6/16:1(9Z)/22:5(7Z,10Z,13Z,16Z,19Z)) (PMID 2833496, 22578199); TG(20:2n6/16:1(9Z)/22:6(4Z,7Z,10Z,13Z,16Z,19Z)) (PMID 2833496, 22578199); TG(20:2n6/16:1(9Z)/O-18:0) (PMID 2833496, 22578199); TG(20:2n6/18:1(11Z)/20:2n6) (PMID 2833496, 22578199); TG(20:2n6/18:1(11Z)/20:3n6) (PMID 2833496, 22578199); TG(20:2n6/18:1(11Z)/20:4(5Z,8Z,11Z,14Z)) (PMID 2833496, 22578199); TG(20:2n6/18:1(11Z)/22:2(13Z,16Z)) (PMID 2833496, 22578199); TG(20:2n6/18:1(11Z)/22:4(7Z,10Z,13Z,16Z)) (PMID 2833496, 22578199); TG(20:2n6/18:1(11Z)/22:5(4Z,7Z,10Z,13Z,16Z)) (PMID 2833496, 22578199); TG(20:2n6/18:1(11Z)/18:3(9Z,12Z,15Z)) (PMID 2833496, 22578199); TG(20:2n6/18:1(11Z)/18:4(6Z,9Z,12Z,15Z)) (PMID 2833496, 22578199); TG(20:2n6/18:1(11Z)/20:4(8Z,11Z,14Z,17Z)) (PMID 2833496, 22578199); TG(20:2n6/18:1(11Z)/20:5(5Z,8Z,11Z,14Z,17Z)) (PMID 2833496, 22578199); TG(20:2n6/18:1(11Z)/22:5(7Z,10Z,13Z,16Z,19Z)) (PMID 2833496, 22578199); TG(20:2n6/18:1(11Z)/22:6(4Z,7Z,10Z,13Z,16Z,19Z)) (PMID 2833496, 22578199); TG(20:2n6/18:1(11Z)/O-18:0) (PMID 2833496, 22578199); TG(20:2n6/18:1(9Z)/20:2n6) (PMID 2833496, 22578199); TG(20:2n6/18:1(9Z)/20:3n6) (PMID 2833496, 22578199); TG(20:2n6/18:1(9Z)/20:4(5Z,8Z,11Z,14Z)) (PMID 2833496, 22578199); TG(20:2n6/18:1(9Z)/22:2(13Z,16Z)) (PMID 2833496, 22578199); TG(20:2n6/18:1(9Z)/22:4(7Z,10Z,13Z,16Z)) (PMID 2833496, 22578199); TG(20:2n6/18:1(9Z)/22:5(4Z,7Z,10Z,13Z,16Z)) (PMID 2833496, 22578199); TG(20:2n6/18:1(9Z)/18:3(9Z,12Z,15Z)) (PMID 2833496, 22578199); TG(20:2n6/18:1(9Z)/18:4(6Z,9Z,12Z,15Z)) (PMID 2833496, 22578199); TG(20:2n6/18:1(9Z)/20:4(8Z,11Z,14Z,17Z)) (PMID 2833496, 22578199); TG(20:2n6/18:1(9Z)/20:5(5Z,8Z,11Z,14Z,17Z)) (PMID 2833496, 22578199); TG(20:2n6/18:1(9Z)/22:5(7Z,10Z,13Z,16Z,19Z)) (PMID 2833496, 22578199); TG(20:2n6/18:1(9Z)/22:6(4Z,7Z,10Z,13Z,16Z,19Z)) (PMID 2833496, 22578199); TG(20:2n6/18:1(9Z)/O-18:0) (PMID 2833496, 22578199); TG(20:2n6/20:1(11Z)/20:2n6) (PMID 2833496, 22578199); TG(20:2n6/20:1(11Z)/20:3n6) (PMID 2833496, 22578199); TG(20:2n6/20:1(11Z)/20:4(5Z,8Z,11Z,14Z)) (PMID 2833496, 22578199); TG(20:2n6/20:1(11Z)/22:2(13Z,16Z)) (PMID 2833496, 22578199); TG(20:2n6/20:1(11Z)/22:4(7Z,10Z,13Z,16Z)) (PMID 2833496, 22578199); TG(20:2n6/20:1(11Z)/22:5(4Z,7Z,10Z,13Z,16Z)) (PMID 2833496, 22578199); TG(20:2n6/20:1(11Z)/18:3(9Z,12Z,15Z)) (PMID 2833496, 22578199); TG(20:2n6/20:1(11Z)/18:4(6Z,9Z,12Z,15Z)) (PMID 2833496, 22578199); TG(20:2n6/20:1(11Z)/20:4(8Z,11Z,14Z,17Z)) (PMID 2833496, 22578199); TG(20:2n6/20:1(11Z)/20:5(5Z,8Z,11Z,14Z,17Z)) (PMID 2833496, 22578199); TG(20:2n6/20:1(11Z)/22:5(7Z,10Z,13Z,16Z,19Z)) (PMID 2833496, 22578199); TG(20:2n6/20:1(11Z)/22:6(4Z,7Z,10Z,13Z,16Z,19Z)) (PMID 2833496, 22578199); TG(20:2n6/20:1(11Z)/O-18:0) (PMID 2833496, 22578199); TG(20:2n6/20:3(5Z,8Z,11Z)/20:2n6) (PMID 2833496, 22578199); TG(20:2n6/20:3(5Z,8Z,11Z)/20:3n6) (PMID 2833496, 22578199); TG(20:2n6/20:3(5Z,8Z,11Z)/20:4(5Z,8Z,11Z,14Z)) (PMID 2833496, 22578199); TG(20:2n6/20:3(5Z,8Z,11Z)/22:2(13Z,16Z)) (PMID 2833496, 22578199); TG(20:2n6/20:3(5Z,8Z,11Z)/22:4(7Z,10Z,13Z,16Z)) (PMID 2833496, 22578199); TG(20:2n6/20:3(5Z,8Z,11Z)/22:5(4Z,7Z,10Z,13Z,16Z)) (PMID 2833496, 22578199); TG(20:2n6/20:3(5Z,8Z,11Z)/18:3(9Z,12Z,15Z)) (PMID 2833496, 22578199); TG(20:2n6/20:3(5Z,8Z,11Z)/18:4(6Z,9Z,12Z,15Z)) (PMID 2833496, 22578199); TG(20:2n6/20:3(5Z,8Z,11Z)/20:4(8Z,11Z,14Z,17Z)) (PMID 2833496, 22578199); TG(20:2n6/20:3(5Z,8Z,11Z)/20:5(5Z,8Z,11Z,14Z,17Z)) (PMID 2833496, 22578199); TG(20:2n6/20:3(5Z,8Z,11Z)/22:5(7Z,10Z,13Z,16Z,19Z)) (PMID 2833496, 22578199); TG(20:2n6/20:3(5Z,8Z,11Z)/22:6(4Z,7Z,10Z,13Z,16Z,19Z)) (PMID 2833496, 22578199); TG(20:2n6/20:3(5Z,8Z,11Z)/O-18:0) (PMID 2833496, 22578199); TG(20:2n6/22:1(13Z)/20:2n6) (PMID 2833496, 22578199); TG(20:2n6/22:1(13Z)/20:3n6) (PMID 2833496, 22578199); TG(20:2n6/22:1(13Z)/20:4(5Z,8Z,11Z,14Z)) (PMID 2833496, 22578199); TG(20:2n6/22:1(13Z)/22:2(13Z,16Z)) (PMID 2833496, 22578199); TG(20:2n6/22:1(13Z)/22:4(7Z,10Z,13Z,16Z)) (PMID 2833496, 22578199); TG(20:2n6/22:1(13Z)/22:5(4Z,7Z,10Z,13Z,16Z)) (PMID 2833496, 22578199); TG(20:2n6/22:1(13Z)/18:3(9Z,12Z,15Z)) (PMID 2833496, 22578199); TG(20:2n6/22:1(13Z)/18:4(6Z,9Z,12Z,15Z)) (PMID 2833496, 22578199); TG(20:2n6/22:1(13Z)/20:4(8Z,11Z,14Z,17Z)) (PMID 2833496, 22578199); TG(20:2n6/22:1(13Z)/20:5(5Z,8Z,11Z,14Z,17Z)) (PMID 2833496, 22578199); TG(20:2n6/22:1(13Z)/22:5(7Z,10Z,13Z,16Z,19Z)) (PMID 2833496, 22578199); TG(20:2n6/22:1(13Z)/22:6(4Z,7Z,10Z,13Z,16Z,19Z)) (PMID 2833496, 22578199); TG(20:2n6/22:1(13Z)/O-18:0) (PMID 2833496, 22578199); TG(20:2n6/24:1(15Z)/20:2n6) (PMID 2833496, 22578199); TG(20:2n6/24:1(15Z)/20:3n6) (PMID 2833496, 22578199); TG(20:2n6/24:1(15Z)/20:4(5Z,8Z,11Z,14Z)) (PMID 2833496, 22578199); TG(20:2n6/24:1(15Z)/22:2(13Z,16Z)) (PMID 2833496, 22578199); TG(20:2n6/24:1(15Z)/22:4(7Z,10Z,13Z,16Z)) (PMID 2833496, 22578199); TG(20:2n6/24:1(15Z)/22:5(4Z,7Z,10Z,13Z,16Z)) (PMID 2833496, 22578199); TG(20:2n6/24:1(15Z)/18:3(9Z,12Z,15Z)) (PMID 2833496, 22578199); TG(20:2n6/24:1(15Z)/18:4(6Z,9Z,12Z,15Z)) (PMID 2833496, 22578199); TG(20:2n6/24:1(15Z)/20:4(8Z,11Z,14Z,17Z)) (PMID 2833496, 22578199); TG(20:2n6/24:1(15Z)/20:5(5Z,8Z,11Z,14Z,17Z)) (PMID 2833496, 22578199); TG(20:2n6/24:1(15Z)/22:5(7Z,10Z,13Z,16Z,19Z)) (PMID 2833496, 22578199); TG(20:2n6/24:1(15Z)/22:6(4Z,7Z,10Z,13Z,16Z,19Z)) (PMID 2833496, 22578199); TG(20:2n6/24:1(15Z)/O-18:0) (PMID 2833496, 22578199)

Protein: Cholesteryl ester transfer protein (gene CETP, UniProt P11597, HMDBP01622, locus 16q21); also called Lipid transfer protein I (part 32 of 41)